One subsystem of AGORA2 Streptococcus mutans TCI 96, a genome-scale metabolic model of Streptococcus mutans TCI 96, version 2.01: 18 reactions and 3 genes.

reaction | equation | compartment | EC | gene rule | PMID
Hydrolysis of L-alanyl-L-aspartate | L-alanyl-L-aspartate + H2O ⇌ L-alanine + L-aspartate | cytosol | 3.4.11.23 | (WP_002262966.1 or K5M_RS0106550) or K5M_RS0107830 | -
Hydrolysis of L-alanyl-L-glutamine | L-alanyl-L-glutamine + H2O ⇌ L-alanine + L-glutamine | cytosol | 3.4.11.23 | (WP_002262966.1 or K5M_RS0106550) or K5M_RS0107830 | -
Hydrolysis of L-alanyl-L-glutamate | L-alanyl-L-glutamate + H2O ⇌ L-alanine + L-glutamate | cytosol | 3.4.11.23 | (K5M_RS0106550 or WP_002262966.1) or K5M_RS0107830 | -
Hydrolysis of L-alanylglycine | L-alanylglycine + H2O ⇌ L-alanine + Glycine | cytosol | 3.4.11.23 | (K5M_RS0106550 or WP_002262966.1) or K5M_RS0107830 | -
Hydrolysis of L-alanyl-L-histidine | L-alanyl-L-histidine + H2O ⇌ L-alanine + L-histidine | cytosol | 3.4.11.23 | (K5M_RS0106550 or WP_002262966.1) or K5M_RS0107830 | -
Hydrolysis of L-alanyl-L-leucine | L-alanyl-L-leucine + H2O ⇌ L-alanine + L-leucine | cytosol | 3.4.11.23 | (K5M_RS0106550 or WP_002262966.1) or K5M_RS0107830 | -
Hydrolysis of L-alanyl-L-threonine | L-alanyl-L-threonine + H2O ⇌ L-alanine + L-threonine | cytosol | 3.4.11.23 | (K5M_RS0106550 or WP_002262966.1) or K5M_RS0107830 | -
Hydrolysis of L-methionyl-L-alanine | H2O + L-methionyl-L-alanine ⇌ L-alanine + L-methionine | cytosol | 3.4.11.23 | (WP_002262966.1 or K5M_RS0106550) or K5M_RS0107830 | -
Hydrolysis of Glycyl-L-methionine | Glycyl-L-methionine + H2O ⇌ Glycine + L-methionine | cytosol | 3.4.11.23 | (K5M_RS0106550 or WP_002262966.1) or K5M_RS0107830 | -
Hydrolysis of Glycyl-L-asparagine | Glycyl-L-asparagine + H2O ⇌ L-asparagine + Glycine | cytosol | 3.4.11.23 | (K5M_RS0106550 or WP_002262966.1) or K5M_RS0107830 | -
Hydrolysis of Glycyl-L-aspartate | Glycyl-L-aspartate + H2O ⇌ L-aspartate + Glycine | cytosol | 3.4.11.23 | (K5M_RS0106550 or WP_002262966.1) or K5M_RS0107830 | -
Hydrolysis of Glycyl-L-glutamine | Glycyl-L-glutamine + H2O ⇌ L-glutamine + Glycine | cytosol | 3.4.11.23 | (WP_002262966.1 or K5M_RS0106550) or K5M_RS0107830 | -
Hydrolysis of Glycyl-L-glutamate | Glycyl-L-glutamate + H2O ⇌ L-glutamate + Glycine | cytosol | 3.4.11.23 | (K5M_RS0106550 or WP_002262966.1) or K5M_RS0107830 | -
Hydrolysis of Glycylleucine | Glycylleucine + H2O ⇌ Glycine + L-leucine | cytosol | 3.4.11.2 | (WP_002262966.1 or K5M_RS0106550) or K5M_RS0107830 | -
Hydrolysis of Glycylphenylalanine | Glycylphenylalanine + H2O ⇌ Glycine + L-phenylalanine | cytosol | 3.4.11.2 | (WP_002262966.1 or K5M_RS0106550) or K5M_RS0107830 | -
Hydrolysis of Prolylglycine | Glycylproline + H2O ⇌ Glycine + L-proline | cytosol | 3.4.13.18 | (K5M_RS0106550 or WP_002262966.1) or K5M_RS0107830 | -
Hydrolysis of Glycyl-L-tyrosine | Glycyl-L-tyrosine + H2O ⇌ Glycine + L-tyrosine | cytosol | 3.4.11.23 | (K5M_RS0106550 or WP_002262966.1) or K5M_RS0107830 | -
Gly-Cys aminopeptidase | Gly-Cys + H2O → L-cysteine + Glycine | cytosol | - | (K5M_RS0106550 or WP_002262966.1) or K5M_RS0107830 | -

Subsystem: Peptide metabolism